One subsystem of Ectocarpus_Saccharina_orthofinder (natJimenez/eukaryo_methods), a genome-scale metabolic model of an organism or community that the file does not name: 4 reactions and 8 genes.

1. ferrochelatase
   ferroheme b + 2 H+ <=> Fe2+ + protoporphyrin IX  (cytosol)
   Genes: (CBJ30308.1) or (CBJ25992.1)

2. uroporphyrinogen decarboxylase
   uroporphyrinogen-III + 4 H+ => coproporphyrinogen III + 4 CO2  (cytosol)
   Genes: (CBJ49184.1) or (CBN74275.1) or (CBN74278.1)

3. coproporphyrinogen oxidase
   coproporphyrinogen III + oxygen + 2 H+ => protoporphyrinogen IX + 2 CO2 + 2 H2O  (cytosol)
   Genes: (CBJ30711.1) or (CBJ29596.1)

4. protoporphyrinogen oxidase
   protoporphyrinogen IX + 3 oxygen => 3 hydrogen peroxide + protoporphyrin IX  (cytosol)
   Genes: CBJ31610.1

Subsystem: superpathway of heme b biosynthesis from uroporphyrinogen-III